One subsystem of bsubtilis (hollowjellyfish0405/GEM-Analysis-gapseq-AlphaGEM-Zebrafish), a genome-scale metabolic model of an organism or community that the file does not name: 6 reactions and 4 genes.

1. D-mannonate hydro-lyase, EC 4.2.1.8
   D-Mannonate -> H2O + 2-keto-3-deoxygluconate  (cytosol)
   Genes: sp_O34346_O34346

2. ATP:2-dehydro-3-deoxy-D-gluconate 6-phosphotransferase, EC 2.7.1.178, 2.7.1.45
   ATP + 2-keto-3-deoxygluconate -> H+ + ADP + 2-Keto-3-deoxy-6-phosphogluconate  (cytosol)
   Genes: sp_P50845_P50845

3. 2-dehydro-3-deoxy-D-gluconate-6-phosphate D-glyceraldehyde-3-phosphate-lyase, EC 4.1.2.55, 4.1.2.14
   2-Keto-3-deoxy-6-phosphogluconate <-> Pyruvate + Glyceraldehyde3-phosphate  (cytosol)
   Genes: sp_P50846_P50846

4. 2-dehydro-3-deoxy-D-galactonate-6-phosphate D-glyceraldehyde-3-phosphate-lyase (pyruvate-forming), EC 4.1.2.55, 4.1.2.14
   2-Dehydro-3-deoxy-D-galactonate 6-phosphate <-> Pyruvate + Glyceraldehyde3-phosphate  (cytosol)
   Genes: sp_P50846_P50846

5. D-4-Hydroxy-2-oxoglutarate glyoxylate-lyase, EC 4.1.2.55, 4.1.2.14
   (2R)-2-hydroxy-4-oxopentanedioate <-> Pyruvate + Glyoxalate  (cytosol)
   Genes: sp_Q9KWU4_Q9KWU4 or sp_P50846_P50846

6. ATP:2-dehydro-3-deoxy-D-gluconate 6-phosphotransferase, EC 2.7.1.178, 2.7.1.45
   ATP + 2-keto-3-deoxygluconate -> H+ + ADP + 2-Dehydro-3-deoxy-D-galactonate 6-phosphate  (cytosol)
   Genes: sp_P50845_P50845

Subsystem: D-fructuronate degradation